One subsystem of 1717.381 (emmamglass/ProbioticsAndWomensHealth), a genome-scale metabolic model of Corynebacterium diphtheriae: 6 reactions and 10 genes.
The model file names no subsystems; reactions are grouped by the subsystem or pathway that their identifiers have in BiGG, VMH, KEGG or MetaCyc, so a group may be only a fragment of its pathway.
The model names genes by KEGG entries, such as cdi:DIP0741. These are probably homologs, not this organism's own genes.

reaction | equation | compartment | EC | gene rule | PMID
Malonyl-Coa:Pyruvate Carboxytransferase | Malonyl-CoA + Pyruvate <=> Acetyl-CoA + Oxaloacetate | cytosol | 2.1.3.1 | cdi:DIP0741 or cdi:DIP0739 or cdz:CD31A_0771 or cdi:DIP0742 | -
(S)-2-Methyl-3-oxopropanoyl-CoA:pyruvate carboxyltransferase | Pyruvate + D-methylmalonyl-CoA <=> Oxaloacetate + Propionyl-CoA | cytosol | 2.1.3.1 | cdi:DIP0739 | -
2-Oxobutanoate formate lyase | CoA + 2-Oxobutyrate <=> Propionyl-CoA + Formate | cytosol | 2.3.1.-, 2.3.1.54 | cdp:CD241_0319 or cdp:CD241_0320 | -
PTAALT-RXN | Phosphate + Propionyl-CoA <=> Propionyl phosphate + CoA | cytosol | 2.3.1.-, 2.3.1.222, 2.3.1.8 | cdi:DIP2055 | -
ATP:propanoate phosphotransferase | Propionate + ATP <=> ADP + Propionyl phosphate | cytosol | 2.7.2.1, 2.7.2.15 | cdh:CDB402_1909 | -
2-Hydroxybutyrate:NAD+ oxidoreductase | 2-Hydroxybutyrate + NAD <=> NADH + H+ + 2-Oxobutyrate | cytosol | 1.1.1.27 | cdp:CD241_2145 or cdt:CDHC01_0367 | -

Subsystem: Propanoate metabolism